Purine catabolism in Staphylococcus aureus M0999
Subsystem of AGORA2 Staphylococcus aureus M0999, a genome-scale metabolic model of Staphylococcus aureus M0999, version 2.01. It holds 10 reactions and 9 genes.

1. 5aizc decarboxylase, EC 4.1.1.21
   5-amino-1-(5-phospho-D-ribosyl)imidazole-4-carboxylate + proton → 5-amino-1-(5-phospho-D-ribosyl)imidazole + Carbon dioxide  (cytosol)
   Genes: (U3Y_RS08915 and U3Y_RS08920) or U3Y_RS08920 or U3Y_RS08915

2. adenosine hydrolase, EC 3.2.2.8
   Adenosine + Water → Adenine + D-ribose  (cytosol)
   Genes: U3Y_RS04980

3. Purine-Nucleoside Phosphorylase (Deoxyadenosine), EC 2.4.2.1
   2-deoxyadenosine + hydrogenphosphate ⇌ 2-Deoxy-D-ribose 1-phosphate + Adenine  (cytosol)
   Genes: U3Y_RS04455 or U3Y_RS14360

4. Purine-Nucleoside Phosphorylase (Deoxyguanosine), EC 2.4.2.1, 2.4.2.4
   Deoxyguanosine + hydrogenphosphate ⇌ 2-Deoxy-D-ribose 1-phosphate + Guanine  (cytosol)
   Genes: U3Y_RS04455 or U3Y_RS14360

5. Purine-Nucleoside Phosphorylase (Deoxyinosine), EC 2.4.2.1, 2.4.2.4
   Deoxyinosine + hydrogenphosphate ⇌ 2-Deoxy-D-ribose 1-phosphate + Hypoxanthine  (cytosol)
   Genes: U3Y_RS14360 or U3Y_RS04455

6. Purine-Nucleoside Phosphorylase (Inosine), EC 2.4.2.1, 2.4.2.15
   Inosine + hydrogenphosphate ⇌ Hypoxanthine + alpha-D-Ribose 1-phosphate  (cytosol)
   Genes: U3Y_RS14360 or U3Y_RS04455

7. Purine-Nucleoside Phosphorylase (Guanosine), EC 2.4.2.1, 2.4.2.15
   Guanosine + hydrogenphosphate ⇌ Guanine + alpha-D-Ribose 1-phosphate  (cytosol)
   Genes: U3Y_RS14360 or U3Y_RS04455

8. 5-Nucleotidase (IMP), EC 3.1.3.5, 3.1.3.99
   Water + IMP → Inosine + hydrogenphosphate  (cytosol)
   Genes: U3Y_RS17315

9. xanthine phosphoribosyltransferase, EC 2.4.2.22, 2.4.2.8
   5-Phospho-alpha-D-ribose 1-diphosphate + Xanthine → Diphosphate + Xanthosine 5-phosphate  (cytosol)
   Genes: 1158706.3.332.peg

10. Xanthine phosphoribosyltransferase, reversible, EC 2.4.2.22, 2.4.2.8
   Diphosphate + Xanthosine 5-phosphate ⇌ 5-Phospho-alpha-D-ribose 1-diphosphate + Xanthine  (cytosol)
   Genes: U3Y_RS06285 or U3Y_RS05675